Biosynthesis of secondary metabolites - Candidatus Cytomitobacter indipagum
KEGG pathway cip01110
Organism: Candidatus Cytomitobacter indipagum (Prokaryotes > Bacteria > Alphaproteobacteria > Cytomitobacter)
Derived from the reference map by orthology, which does not show that the pathway is active here.
Only part of this genome's gene assignments is listed here.
Class: Pathway map

[Reactions]
D-Mannose 6-phosphate <=> D-Mannose 1-phosphate (R01818, EC 5.4.2.8). Catalysed by phosphomannomutase: FZC35_00570.
Anthraniloyl-CoA <=> 2-Methylquinolin-4-ol. Anthraniloyl-CoA + 2 Malonyl-CoA <=> 2-Methylquinolin-4-ol + 3 CO2 + 3 CoA (R12049, EC 2.3.1.-). Catalysed by acyl carrier protein: acpP (FZC35_02265).
LL-2,6-Diaminoheptanedioate <=> meso-2,6-Diaminoheptanedioate (R02735, EC 5.1.1.7). Catalysed by diaminopimelate epimerase: dapF (FZC35_02060).
trans,trans-Farnesyl diphosphate <=> di-trans,poly-cis-Undecaprenyl diphosphate. trans,trans-Farnesyl diphosphate + 8 Isopentenyl diphosphate <=> di-trans,poly-cis-Undecaprenyl diphosphate + 8 Diphosphate (R06447, EC 2.5.1.31). Catalysed by undecaprenyl diphosphate synthase: uppS (FZC35_00445).
Acetyl-CoA <=> Malonyl-CoA. ATP + Acetyl-CoA + HCO3- <=> ADP + Orthophosphate + Malonyl-CoA (R00742, EC 6.4.1.2). Catalysed by acetyl-CoA carboxylase biotin carboxyl carrier protein: accB (FZC35_01585).
Malonyl-CoA <=> Dodecanoyl-[acyl-carrier protein]. Malonyl-CoA + Acetyl-CoA <=> Dodecanoyl-[acyl-carrier protein] (R11671). Catalysed by 3-oxoacyl-[acyl-carrier protein] reductase: FZC35_01650.
Dimethylallyl diphosphate <=> tRNA containing 6-isopentenyladenosine. Dimethylallyl diphosphate + tRNA adenine <=> Diphosphate + tRNA containing 6-isopentenyladenosine (R01122, EC 2.5.1.75). Catalysed by tRNA dimethylallyltransferase: miaA (FZC35_00435).
CDP-diacylglycerol <=> Phosphatidylserine. CDP-diacylglycerol + L-Serine <=> CMP + Phosphatidylserine (R01800, EC 2.7.8.8). Catalysed by CDP-diacylglycerol---serine O-phosphatidyltransferase: pssA (FZC35_01580).
sn-Glycerol 3-phosphate <=> 1-Acyl-sn-glycerol 3-phosphate. Acyl phosphate + sn-Glycerol 3-phosphate <=> 1-Acyl-sn-glycerol 3-phosphate + Orthophosphate (R12241, EC 2.3.1.275). Catalysed by acyl phosphate:glycerol-3-phosphate acyltransferase: FZC35_01150.
Apo-[acyl-carrier protein] <=> Acyl-carrier protein. CoA + Apo-[acyl-carrier protein] <=> Adenosine 3',5'-bisphosphate + Acyl-carrier protein (R01625, EC 2.7.8.7). Catalysed by holo-[acyl-carrier protein] synthase: acpS (FZC35_01815).
1-(5-Phospho-D-ribosyl)-5-amino-4-imidazolecarboxylate <=> 1-(5'-Phosphoribosyl)-5-amino-4-(N-succinocarboxamide)-imidazole. ATP + 1-(5-Phospho-D-ribosyl)-5-amino-4-imidazolecarboxylate + L-Aspartate <=> ADP + Orthophosphate + 1-(5'-Phosphoribosyl)-5-amino-4-(N-succinocarboxamide)-imidazole (R04591, EC 6.3.2.6). Catalysed by phosphoribosylaminoimidazole-succinocarboxamide synthase: FZC35_02270.
